Organism: Homo sapiens
Category: Metabolic

Summary
A triglyceride (TG, triacylglycerol, TAG, or triacylglyceride) is an ester derived from glycerol and three fatty acids. Triglycerides are the main constituents of body fat in humans and other animals, as well as vegetable fat. They are also present in the blood to enable the bidirectional transference of adipose fat and blood glucose from the liver, and are a major component of human skin oils. (Wikipedia) De novo biosynthesis of triglycerides is also known as the phosphatidic acid pathway, and it is mainly associated with the liver and adipose tissue. All membrane-localized enzymes are coloured dark green in the image. First, dihydroxyacetone phosphate (or glycerone phosphate) from glycolysis is used by the cytosolic enzyme glycerol-3-phosphate dehydrogenase [NAD(+)] to synthesize sn-glycerol 3-phosphate. Second, the mitochondrial outer membrane enzyme glycerol-3-phosphate acyltransferase esterifies an acyl-group to the sn-1 position of sn-glycerol 3-phosphate to form 1-acyl-sn-glycerol 3-phosphate (lysophosphatidic acid or LPA). The next three steps are localized to the endoplasmic reticulum membrane. The enzyme 1-acyl-sn-glycerol-3-phosphate acyltransferase converts LPA into phosphatidic acid (1,2-diacyl-sn-glycerol 3-phosphate) by esterifying an acyl-group to the sn-2 position of the glycerol backbone. Next, magnesium-dependent phosphatidate phosphatase catalyzes the conversion of phosphatidic acid into diacylglycerol. Last, the enzyme diacylglycerol O-acyltransferase synthesizes triacylglycerol from diacylglycerol and a fatty acyl-CoA.

Reactions and transport
1. NADH + Dihydroxyacetone phosphate + Hydrogen Ion => NAD + Glycerol 3-phosphate; catalyst: Glycerol-3-phosphate dehydrogenase [NAD(+)], cytoplasmic (GPD1)
2. Palmitoleyl-CoA + Glycerol 3-phosphate => Coenzyme A + LPA(16:1(9Z)/0:0); catalyst: Glycerol-3-phosphate acyltransferase 1, mitochondrial (GPAM)
3. Stearoyl-CoA + LPA(16:1(9Z)/0:0) => Coenzyme A + PA(16:1(9Z)/18:0); catalyst: 1-acyl-sn-glycerol-3-phosphate acyltransferase alpha (AGPAT1)
4. PA(16:1(9Z)/18:0) + Water => Phosphate + DG(16:1(9Z)/18:0/0:0); catalyst: Phosphatidate phosphatase LPIN1 (LPIN1)
5. Clupanodonoyl-CoA + DG(16:1(9Z)/18:0/0:0) => Coenzyme A + TG(16:1(9Z)/18:0/22:5(7Z,10Z,13Z,16Z,19Z)); catalyst: Diacylglycerol O-acyltransferase 1 (DGAT1)

Linked pathways
Glycolysis via Dihydroxyacetone phosphate

Proteins
Glycerol-3-phosphate acyltransferase 1, mitochondrial (GPAM, Q9HCL2); Glycerol-3-phosphate dehydrogenase [NAD(+)], cytoplasmic (GPD1, P21695); 1-acyl-sn-glycerol-3-phosphate acyltransferase alpha (AGPAT1, Q99943); Diacylglycerol O-acyltransferase 1 (DGAT1, O75907); Phosphatidate phosphatase LPIN1 (LPIN1, Q14693)

Metabolites
Clupanodonoyl-CoA; Coenzyme A; DG(16:1(9Z)/18:0/0:0); Dihydroxyacetone phosphate; Glycerol 3-phosphate; Hydrogen Ion; LPA(16:1(9Z)/0:0); NAD; NADH; PA(16:1(9Z)/18:0); Palmitoleyl-CoA; Phosphate; Stearoyl-CoA; TG(16:1(9Z)/18:0/22:5(7Z,10Z,13Z,16Z,19Z)); Water

References
PMID 18238778, PMID 21873652, PMID 16214399, PMID 8944226, PMID 24549054, PMID 7772607, PMID 14702039, PMID 17974005

Pathway: De Novo Triacylglycerol Biosynthesis TG(16:1(9Z)/18:0/22:5(7Z,10Z,13Z,16Z,19Z)) (SMP0021243, PW022118)